1307.4627 (emmamglass/Bacterial_Pathogens_GENRE_Database): genome-scale metabolic model of Streptococcus suis
File 1307.4627.sbml in the GitHub repository emmamglass/Bacterial_Pathogens_GENRE_Database.

The model has 1080 reactions, 1168 metabolites and 858 genes. Metabolites by compartment: cytosol 1128, extracellular 40.
The model file names no subsystems; reactions are grouped by the subsystem or pathway that their identifiers have in BiGG, VMH, KEGG or MetaCyc, so a group may be only a fragment of its pathway.

Subsystems (reactions, genes):
- Reactions with no subsystem: 131, 149
- Purine metabolism: 86, 104
- Pyrimidine metabolism: 74, 80
- Exchange and demand reactions: 41, 0
- Transport: 39, 0
- Fatty acid biosynthesis: 38, 13
- Glycolysis / Gluconeogenesis: 28, 54
- Cysteine and methionine metabolism: 27, 36
- Galactose metabolism: 27, 46
- Aminoacyl-tRNA biosynthesis: 21, 31
- Metabolism of xenobiotics by cytochrome P450: 21, 7
- Starch and sucrose metabolism: 19, 35
- Valine, leucine and isoleucine biosynthesis: 17, 10
- Glycine, serine and threonine metabolism: 17, 22
- Pentose phosphate pathway: 16, 26
- Phenylalanine, tyrosine and tryptophan biosynthesis: 16, 27
- Arginine and proline metabolism: 16, 18
- Fructose and mannose metabolism: 14, 31
- One carbon pool by folate: 14, 11
- Nicotinate and nicotinamide metabolism: 13, 21
- Alanine, aspartate and glutamate metabolism: 13, 21
- Ubiquinone and other terpenoid-quinone biosynthesis: 13, 10
- Amino sugar and nucleotide sugar metabolism: 13, 20
- Porphyrin and chlorophyll metabolism: 13, 18
- Pentose and glucuronate interconversions: 12, 13
- Pantothenate and CoA biosynthesis: 12, 13
- Terpenoid backbone biosynthesis: 12, 13
- Vitamin B6 metabolism: 12, 8
- Folate biosynthesis: 12, 8
- Valine, leucine and isoleucine degradation: 12, 3
- Peptidoglycan biosynthesis: 11, 17
- Phenylalanine metabolism: 10, 16
- Glycerolipid metabolism: 10, 19
- Drug metabolism - other enzymes: 10, 11
- Chlorocyclohexane and chlorobenzene degradation: 10, 3
- Lysine biosynthesis: 10, 14
- Glycerophospholipid metabolism: 10, 7
- Selenocompound metabolism: 9, 22
- Pyruvate metabolism: 8, 15
- Fatty acid elongation: 8, 2
- Thiamine metabolism: 7, 7
- Riboflavin metabolism: 7, 12
- Tryptophan metabolism: 7, 7
- Propanoate metabolism: 6, 6
- Citrate cycle (TCA cycle): 6, 5
- Aminobenzoate degradation: 6, 7
- Streptomycin biosynthesis: 6, 12
- Butirosin and neomycin biosynthesis: 6, 4
- Glucosinolate biosynthesis: 6, 1
- Methane metabolism: 5, 6
- Glyoxylate and dicarboxylate metabolism: 5, 8
- Inositol phosphate metabolism: 5, 2
- Drug metabolism - cytochrome P450: 4, 6
- Chloroalkane and chloroalkene degradation: 4, 7
- Glutathione metabolism: 4, 5
- Limonene and pinene degradation: 4, 1
- Sulfur metabolism: 3, 4
- D-Alanine metabolism: 3, 5
- Nitrogen metabolism: 3, 7
- Taurine and hypotaurine metabolism: 3, 4
- Fatty Acid Degradation: 3, 8
- Retinol metabolism: 3, 4
- Benzoate degradation: 3, 4
- D-Glutamine and D-glutamate metabolism: 3, 4
- Nitrotoluene degradation: 3, 1
- Ascorbate and aldarate metabolism: 2, 9
- Carbon fixation in photosynthetic organisms: 2, 5
- Lipoic acid metabolism: 2, 2
- Biotin metabolism: 2, 2
- Sphingolipid metabolism: 2, 5
- Naphthalene degradation: 2, 6
- Arachidonic acid metabolism: 2, 1
- Lipopolysaccharide biosynthesis: 2, 2
- Cyanoamino acid metabolism: 2, 6
- Phenylpropanoid biosynthesis: 2, 7
- Butanoate metabolism: 2, 2
- Histidine metabolism: 2, 1
- Fluorobenzoate degradation: 2, 1
- Toluene degradation: 2, 1
- muropeptide degradation: 2, 0
- peptidoglycan biosynthesis II (staphylococci): 2, 0
- beta-alanine biosynthesis II: 1, 1
- Flavone and flavonol biosynthesis: 1, 1
- glycerol degradation V: 1, 4
- superpathway of seleno-compound metabolism: 1, 1
- pyruvate fermentation to acetate and lactate I: 1, 4
- Tyrosine metabolism: 1, 6
- enterobacterial common antigen biosynthesis: 1, 1
- lactose degradation II: 1, 2
- Biosynthesis of unsaturated fatty acids: 1, 3
- Biosynthesis of ansamycins: 1, 4
- N-Glycan biosynthesis: 1, 3
- Styrene degradation: 1, 3
- Glycosphingolipid biosynthesis - ganglio series: 1, 4
- Phosphonate and phosphinate metabolism: 1, 1
- Carbon fixation pathways in prokaryotes: 1, 1
- molybdenum cofactor biosynthesis: 1, 2
- Penicillin and cephalosporin biosynthesis: 1, 1
- trehalose degradation I (low osmolarity): 1, 1
- cyanate degradation: 1, 1
- Synthesis and degradation of ketone bodies: 1, 1
- Xylene degradation: 1, 1
- Zeatin biosynthesis: 1, 1
- superpathway of cytosolic glycolysis (plants), pyruvate dehydrogenase and TCA cycle: 1, 1
- beta-Alanine metabolism: 1, 1
- unsaturated, even numbered fatty acid beta-oxidation: 1, 1
- superpathway of coenzyme A biosynthesis III (mammals): 1, 0
- pyridoxal 5'-phosphate biosynthesis II: 1, 0
- iron reduction and absorption: 1, 0
- hydrogen sulfide biosynthesis II (mammalian): 1, 0
- lovastatin biosynthesis: 1, 0
- L-proline biosynthesis II (from arginine): 1, 0
- superpathway of fatty acid biosynthesis II (plant): 1, 0
- poly(glycerol phosphate) wall teichoic acid biosynthesis: 1, 0
- poly(ribitol phosphate) wall teichoic acid biosynthesis I (B. subtilis): 1, 0
- nitrite-dependent anaerobic methane oxidation: 1, 0
- hydrogen production I: 1, 0
- nitrogen fixation II (flavodoxin): 1, 0
- archaetidylserine and archaetidylethanolamine biosynthesis: 1, 0

Biomass reaction Biomass Reaction: 0.4 Protein biosynthesis + 0.15 RNA transcription + 0.05 DNA replication + 0.05 Lipid + 0.2 Cell Wall polymer + 0.2 Cofactor Pool + 20 H2O + 20 ATP => Biomass + 20 ADP + 20 Phosphate